# 2-Oxocarboxylic acid metabolism - Oceanicaulis alexandrii
KEGG pathway oax01210
Organism: Oceanicaulis alexandrii (Prokaryotes > Bacteria > Alphaproteobacteria > Oceanicaulis)
Derived from the reference map by orthology, which does not show that the pathway is active here.
Only part of this genome's gene assignments is listed here.
Class: Pathway map

2-Oxocarboxylic acids, also called 2-oxo acids and alpha-keto acids, are the most elementary set of metabolites that includes pyruvate (2-oxopropanoate), 2-oxobutanoate, oxaloacetate (2-oxosuccinate) and 2-oxoglutarate. This diagram illustrates the architecture of chain extension and modification reaction modules for 2-oxocarboxylic acids. The chain extension module RM001 is a tricarboxylic pathway where acetyl-CoA derived carbon is used to extend the chain length by one. The chain modification modules RM002 (including RM032) and RM033, together with a reductive amination step (RC00006 or RC00036), generate basic and branched-chain amino acids, respectively. The modification module RM030 is used in the biosynthesis of glucosinolates, a class of plant secondary metabolites, for conversion to oxime followed by addition of thio-glucose moiety. Furthermore, the chain extension from 2-oxoadipate to 2-oxosuberate is followed by coenzyme B biosynthesis in methonogenic archaea.

Valine/isoleucine biosynthesis, pyruvate => valine / 2-oxobutanoate => isoleucine (module M00019, complete in this genome)
1. Pyruvate => (S)-2-Acetolactate. (S)-2-Acetolactate + CO2 <=> 2 Pyruvate (R00226, EC 2.2.1.6). Catalysed by acetolactate synthase I/II/III large subunit: ABWI01_01905, ilvG (ABWI01_10195); acetolactate synthase II small subunit: ABWI01_10200.
2. (S)-2-Acetolactate <=> 3-Hydroxy-3-methyl-2-oxobutanoic acid (R05071, EC 1.1.1.86). Catalysed by ketol-acid reductoisomerase: ilvC (ABWI01_10190), ilvC (ABWI01_13040).
3. 3-Hydroxy-3-methyl-2-oxobutanoic acid => (R)-2,3-Dihydroxy-3-methylbutanoate. (R)-2,3-Dihydroxy-3-methylbutanoate + NADP+ <=> 3-Hydroxy-3-methyl-2-oxobutanoic acid + NADPH + H+ (R04440, EC 1.1.1.86). Catalysed by ketol-acid reductoisomerase: ilvC.
  Alternative to steps 2-3: (S)-2-Acetolactate => (R)-2,3-Dihydroxy-3-methylbutanoate. (R)-2,3-Dihydroxy-3-methylbutanoate + NADP+ <=> (S)-2-Acetolactate + NADPH + H+ (R04439, EC 1.1.1.86). Catalysed by ketol-acid reductoisomerase: ilvC.
4. (R)-2,3-Dihydroxy-3-methylbutanoate => 3-Methyl-2-oxobutanoic acid. (R)-2,3-Dihydroxy-3-methylbutanoate <=> 3-Methyl-2-oxobutanoic acid + H2O (R04441, EC 4.2.1.9). Catalysed by dihydroxy-acid dehydratase: ilvD (ABWI01_10165).
5. 3-Methyl-2-oxobutanoic acid <=> L-Valine. L-Valine + 2-Oxoglutarate <=> 3-Methyl-2-oxobutanoic acid + L-Glutamate (R01214, EC 2.6.1.42). Catalysed by branched-chain amino acid aminotransferase: ABWI01_05780, ABWI01_10210.
6. New starting compound: 2-Oxobutanoate => (S)-2-Aceto-2-hydroxybutanoate. Pyruvate + 2-Oxobutanoate <=> (S)-2-Aceto-2-hydroxybutanoate + CO2 (R08648, EC 2.2.1.6). Catalysed by acetolactate synthase I/II/III large subunit: ABWI01_01905, ilvG; acetolactate synthase II small subunit: ABWI01_10200.
7. (S)-2-Aceto-2-hydroxybutanoate <=> (R)-3-Hydroxy-3-methyl-2-oxopentanoate (R05069, EC 1.1.1.86). Catalysed by ketol-acid reductoisomerase: ilvC.
8. (R)-3-Hydroxy-3-methyl-2-oxopentanoate => (R)-2,3-Dihydroxy-3-methylpentanoate. (R)-2,3-Dihydroxy-3-methylpentanoate + NADP+ <=> (R)-3-Hydroxy-3-methyl-2-oxopentanoate + NADPH + H+ (R05068, EC 1.1.1.86). Catalysed by ketol-acid reductoisomerase: ilvC.
9. (R)-2,3-Dihydroxy-3-methylpentanoate => (S)-3-Methyl-2-oxopentanoic acid. (R)-2,3-Dihydroxy-3-methylpentanoate <=> (S)-3-Methyl-2-oxopentanoic acid + H2O (R05070, EC 4.2.1.9). Catalysed by dihydroxy-acid dehydratase: ilvD.
10. (S)-3-Methyl-2-oxopentanoic acid <=> L-Isoleucine. L-Isoleucine + 2-Oxoglutarate <=> (S)-3-Methyl-2-oxopentanoic acid + L-Glutamate (R02199, EC 2.6.1.42). Catalysed by branched-chain amino acid aminotransferase: ABWI01_05780, ABWI01_10210.

Citrate cycle, first carbon oxidation, oxaloacetate => 2-oxoglutarate (module M00010, complete in this genome)
1. Oxaloacetate + Acetyl-CoA => Citrate. Citrate + CoA <=> Acetyl-CoA + H2O + Oxaloacetate (R00351, EC 2.3.3.1). Catalysed by citrate synthase: gltA (ABWI01_00975).
2. Citrate => Isocitrate. Citrate <=> cis-Aconitate + H2O (R01325, EC 4.2.1.3). Catalysed by aconitate hydratase A / 2-methylisocitrate dehydratase: acnA (ABWI01_09750). Then: Isocitrate <=> cis-Aconitate + H2O (R01900, EC 4.2.1.3). Catalysed by aconitate hydratase A / 2-methylisocitrate dehydratase: acnA. Alternatively: Citrate <=> Isocitrate (R01324, EC 4.2.1.3). Catalysed by aconitate hydratase A / 2-methylisocitrate dehydratase: acnA.
3. Isocitrate => 2-Oxoglutarate. Isocitrate + NADP+ <=> Oxalosuccinate + NADPH + H+ (R01899, EC 1.1.1.42). Catalysed by isocitrate dehydrogenase: ABWI01_07975, ABWI01_13500. Then: Oxalosuccinate <=> 2-Oxoglutarate + CO2 (R00268, EC 1.1.1.42). Catalysed by isocitrate dehydrogenase: ABWI01_07975, ABWI01_13500. Alternatively: Isocitrate + NADP+ <=> 2-Oxoglutarate + CO2 + NADPH + H+ (R00267, EC 1.1.1.42). Catalysed by isocitrate dehydrogenase: ABWI01_07975, ABWI01_13500.

Ornithine biosynthesis, glutamate => ornithine (module M00028, complete in this genome)
1. L-Glutamate => N-Acetyl-L-glutamate. Acetyl-CoA + L-Glutamate <=> CoA + N-Acetyl-L-glutamate (R00259, EC 2.3.1.1). Catalysed by bifunctional N-acetylglutamate synthase/kinase: ABWI01_06285.
2. N-Acetyl-L-glutamate => N-Acetyl-L-glutamate 5-phosphate. ATP + N-Acetyl-L-glutamate <=> ADP + N-Acetyl-L-glutamate 5-phosphate (R02649, EC 2.7.2.8). Catalysed by bifunctional N-acetylglutamate synthase/kinase: ABWI01_06285.
3. N-Acetyl-L-glutamate 5-phosphate => N-Acetyl-L-glutamate 5-semialdehyde. N-Acetyl-L-glutamate 5-semialdehyde + Orthophosphate + NADP+ <=> N-Acetyl-L-glutamate 5-phosphate + NADPH + H+ (R03443, EC 1.2.1.38). Catalysed by N-acetyl-gamma-glutamyl-phosphate reductase: argC (ABWI01_06280).
4. N-Acetyl-L-glutamate 5-semialdehyde => N-Acetylornithine. N-Acetylornithine + 2-Oxoglutarate <=> N-Acetyl-L-glutamate 5-semialdehyde + L-Glutamate (R02283, EC 2.6.1.11). Catalysed by acetylornithine/N-succinyldiaminopimelate aminotransferase: ABWI01_11885.
5. N-Acetylornithine => L-Ornithine. N-Acetylornithine + H2O <=> Acetate + L-Ornithine (R00669, EC 3.5.1.16). Catalysed by acetylornithine deacetylase: argE (ABWI01_10395).

Leucine biosynthesis, 2-oxoisovalerate => 2-oxoisocaproate (module M00432, complete in this genome)
1. 3-Methyl-2-oxobutanoic acid + Acetyl-CoA => alpha-Isopropylmalate. alpha-Isopropylmalate + CoA <=> Acetyl-CoA + 3-Methyl-2-oxobutanoic acid + H2O (R01213, EC 2.3.3.13). Catalysed by 2-isopropylmalate synthase: ABWI01_10205.
2. alpha-Isopropylmalate => (2R,3S)-3-Isopropylmalate. alpha-Isopropylmalate <=> 2-Isopropylmaleate + H2O (R03968, EC 4.2.1.33). Catalysed by 3-isopropylmalate/(R)-2-methylmalate dehydratase large subunit: leuC (ABWI01_10215); 3-isopropylmalate/(R)-2-methylmalate dehydratase small subunit: leuD (ABWI01_10220). Then: (2R,3S)-3-Isopropylmalate <=> 2-Isopropylmaleate + H2O (R04001, EC 4.2.1.33). Catalysed by 3-isopropylmalate/(R)-2-methylmalate dehydratase large subunit: leuC; 3-isopropylmalate/(R)-2-methylmalate dehydratase small subunit: leuD.
3. (2R,3S)-3-Isopropylmalate => 4-Methyl-2-oxopentanoate. (2R,3S)-3-Isopropylmalate + NAD+ <=> (2S)-2-Isopropyl-3-oxosuccinate + NADH + H+ (R04426, EC 1.1.1.85). Catalysed by 3-isopropylmalate dehydrogenase: leuB (ABWI01_10225). Then: 4-Methyl-2-oxopentanoate + CO2 <=> (2S)-2-Isopropyl-3-oxosuccinate (R01652). Non-enzymatic.

Isoleucine biosynthesis, pyruvate => 2-oxobutanoate (module M00535, partly present)
1. Pyruvate => (R)-2-Methylmalate. Reaction R07399.
2. (R)-2-Methylmalate => 2-Methylmaleate. (R)-2-Methylmalate <=> 2-Methylmaleate + H2O (R03896, EC 4.2.1.35). Catalysed by 3-isopropylmalate/(R)-2-methylmalate dehydratase large subunit: leuC; 3-isopropylmalate/(R)-2-methylmalate dehydratase small subunit: leuD.
3. 2-Methylmaleate => D-erythro-3-Methylmalate. 2-Methylmaleate + H2O <=> D-erythro-3-Methylmalate (R03898, EC 4.2.1.35). Catalysed by 3-isopropylmalate/(R)-2-methylmalate dehydratase large subunit: leuC; 3-isopropylmalate/(R)-2-methylmalate dehydratase small subunit: leuD.
4. D-erythro-3-Methylmalate => 2-Oxobutanoate. 2-Oxobutanoate + CO2 + NADH + H+ <=> D-erythro-3-Methylmalate + NAD+ (R00994, EC 1.1.1.85). Catalysed by 3-isopropylmalate dehydrogenase: leuB.

Further reactions
  L-Aspartate => 4-Phospho-L-aspartate. ATP + L-Aspartate <=> ADP + 4-Phospho-L-aspartate (R00480, EC 2.7.2.4). Catalysed by aspartate kinase: ABWI01_11780.
  4-Phospho-L-aspartate => L-Aspartate 4-semialdehyde. L-Aspartate 4-semialdehyde + Orthophosphate + NADP+ <=> 4-Phospho-L-aspartate + NADPH + H+ (R02291, EC 1.2.1.11). Catalysed by aspartate-semialdehyde dehydrogenase: ABWI01_09615.
  Links 2-Oxoglutarate + L-Phenylalanine and L-Glutamate + Phenylpyruvate. L-Phenylalanine + 2-Oxoglutarate <=> Phenylpyruvate + L-Glutamate (R00694, EC 2.6.1.1). Catalysed by aspartate aminotransferase: ABWI01_03005, ABWI01_05340.
  Links 2-Oxoglutarate + L-Tyrosine and L-Glutamate + 3-(4-Hydroxyphenyl)pyruvate. L-Tyrosine + 2-Oxoglutarate <=> 3-(4-Hydroxyphenyl)pyruvate + L-Glutamate (R00734, EC 2.6.1.1). Catalysed by aspartate aminotransferase: ABWI01_03005, ABWI01_05340.
  2-Oxoglutarate => Succinyl-CoA. 2-Oxoglutarate + CoA + NAD+ <=> Succinyl-CoA + CO2 + NADH + H+ (R08549, EC 1.2.1.105). Catalysed by 2-oxoglutarate dehydrogenase E1 component: ABWI01_09895; dihydrolipoyl dehydrogenase: lpdA (ABWI01_01100), lpdA (ABWI01_09910), lpdA (ABWI01_12085); 2-oxoglutarate dehydrogenase E2 component (dihydrolipoamide succinyltransferase): odhB (ABWI01_09900).
  2-Oxoadipate => Glutaryl-CoA. 2-Oxoadipate + CoA + NAD+ <=> Glutaryl-CoA + CO2 + NADH + H+ (R01933, EC 1.2.1.-). Catalysed by dihydrolipoyl dehydrogenase: lpdA; 2-oxoglutarate dehydrogenase E2 component (dihydrolipoamide succinyltransferase): odhB.
  Pyruvate => Acetyl-CoA. Pyruvate + CoA + NAD+ <=> Acetyl-CoA + CO2 + NADH + H+ (R00209, EC 1.2.1.104). Catalysed by pyruvate dehydrogenase E1 component subunit alpha: pdhA (ABWI01_01075); pyruvate dehydrogenase E1 component subunit beta: ABWI01_01080; dihydrolipoyl dehydrogenase: lpdA; pyruvate dehydrogenase E2 component (dihydrolipoyllysine-residue acetyltransferase): ABWI01_01090.
  3-Methyl-2-oxobutanoic acid => 2-Methylpropanoyl-CoA. 3-Methyl-2-oxobutanoic acid + CoA + NAD+ <=> 2-Methylpropanoyl-CoA + CO2 + NADH + H+ (R01210, EC 1.2.1.25). Catalysed by 2-oxoisovalerate dehydrogenase E1 component subunit alpha: ABWI01_12050; 2-oxoisovalerate dehydrogenase E1 component subunit beta: ABWI01_12055; dihydrolipoyl dehydrogenase: lpdA; 2-oxoisovalerate dehydrogenase E2 component (dihydrolipoyl transacylase): ABWI01_12060.
  2-Oxobutanoate <=> (S)-2-Aminobutanoate. (S)-2-Aminobutanoate + 2-Oxoglutarate <=> 2-Oxobutanoate + L-Glutamate (R10991, EC 2.6.1.42). Catalysed by branched-chain amino acid aminotransferase: ABWI01_05780, ABWI01_10210.
  (S)-3-Methyl-2-oxopentanoic acid => (S)-2-Methylbutanoyl-CoA. (S)-3-Methyl-2-oxopentanoic acid + CoA + NAD+ <=> (S)-2-Methylbutanoyl-CoA + CO2 + NADH + H+ (R03171, EC 1.2.1.25). Catalysed by 2-oxoisovalerate dehydrogenase E1 component subunit alpha: ABWI01_12050; 2-oxoisovalerate dehydrogenase E1 component subunit beta: ABWI01_12055; dihydrolipoyl dehydrogenase: lpdA; 2-oxoisovalerate dehydrogenase E2 component (dihydrolipoyl transacylase): ABWI01_12060.
  Oxaloacetate <=> L-Aspartate. L-Aspartate + 2-Oxoglutarate <=> Oxaloacetate + L-Glutamate (R00355, EC 2.6.1.1). Catalysed by aspartate aminotransferase: ABWI01_03005, ABWI01_05340.
  alpha-Isopropylmalate => (2R,3S)-3-Isopropylmalate. (2R,3S)-3-Isopropylmalate <=> alpha-Isopropylmalate (R10170, EC 4.2.1.33). Catalysed by 3-isopropylmalate/(R)-2-methylmalate dehydratase large subunit: leuC; 3-isopropylmalate/(R)-2-methylmalate dehydratase small subunit: leuD.
  (2R,3S)-3-Isopropylmalate => 4-Methyl-2-oxopentanoate. (2R,3S)-3-Isopropylmalate + NAD+ <=> 4-Methyl-2-oxopentanoate + CO2 + NADH + H+ (R10052, EC 1.1.1.85). Catalysed by 3-isopropylmalate dehydrogenase: leuB.
  4-Methyl-2-oxopentanoate <=> L-Leucine. L-Leucine + 2-Oxoglutarate <=> 4-Methyl-2-oxopentanoate + L-Glutamate (R01090, EC 2.6.1.42). Catalysed by branched-chain amino acid aminotransferase: ABWI01_05780, ABWI01_10210.
  4-Methyl-2-oxopentanoate => 3-Methylbutanoyl-CoA. 4-Methyl-2-oxopentanoate + CoA + NAD+ <=> 3-Methylbutanoyl-CoA + CO2 + NADH + H+ (R01651, EC 1.2.1.25). Catalysed by 2-oxoisovalerate dehydrogenase E1 component subunit alpha: ABWI01_12050; 2-oxoisovalerate dehydrogenase E1 component subunit beta: ABWI01_12055; dihydrolipoyl dehydrogenase: lpdA; 2-oxoisovalerate dehydrogenase E2 component (dihydrolipoyl transacylase): ABWI01_12060.
  2-(2'-Methylthio)ethylmalic acid <=> 3-(2'-Methylthio)ethylmalic acid (R08620, EC 4.2.1.170). Catalysed by 3-isopropylmalate/(R)-2-methylmalate dehydratase large subunit: leuC.
  Links 2-Oxo-5-methylthiopentanoic acid and Homomethionine. 2-Oxo-5-methylthiopentanoic acid + L-Amino acid <=> Homomethionine + 2-Oxo acid (R08622, EC 2.6.1.-). Catalysed by branched-chain amino acid aminotransferase: ABWI01_05780, ABWI01_10210.
  2-(3'-Methylthio)propylmalic acid <=> 3-(3'-Methylthio)propylmalic acid (R08624, EC 4.2.1.170). Catalysed by 3-isopropylmalate/(R)-2-methylmalate dehydratase large subunit: leuC.
  Links 2-Oxo-6-methylthiohexanoic acid and Dihomomethionine. 2-Oxo-6-methylthiohexanoic acid + L-Amino acid <=> Dihomomethionine + 2-Oxo acid (R08626, EC 2.6.1.-). Catalysed by branched-chain amino acid aminotransferase: ABWI01_05780, ABWI01_10210.
  2-(4'-Methylthio)butylmalic acid <=> 3-(4'-Methylthio)butylmalic acid (R08628, EC 4.2.1.170). Catalysed by 3-isopropylmalate/(R)-2-methylmalate dehydratase large subunit: leuC.
  2-(5'-Methylthio)pentylmalic acid <=> 3-(5'-Methylthio)pentylmalic acid (R08634, EC 4.2.1.170). Catalysed by 3-isopropylmalate/(R)-2-methylmalate dehydratase large subunit: leuC.
  2-(6'-Methylthio)hexylmalic acid <=> 3-(6'-Methylthio)hexylmalic acid (R08641, EC 4.2.1.170). Catalysed by 3-isopropylmalate/(R)-2-methylmalate dehydratase large subunit: leuC.
  2-(7'-Methylthio)heptylmalic acid <=> 3-(7'-Methylthio)heptylmalic acid (R08645, EC 4.2.1.170). Catalysed by 3-isopropylmalate/(R)-2-methylmalate dehydratase large subunit: leuC.

Modules complete in this genome
  Valine/isoleucine biosynthesis, pyruvate => valine / 2-oxobutanoate => isoleucine (M00019)
  Ornithine biosynthesis, glutamate => ornithine (M00028)
  Citrate cycle, first carbon oxidation, oxaloacetate => 2-oxoglutarate (M00010)
  Citrate cycle, second carbon oxidation, 2-oxoglutarate => oxaloacetate (M00011)
  Leucine biosynthesis, 2-oxoisovalerate => 2-oxoisocaproate (M00432)
  Pyruvate oxidation, pyruvate => acetyl-CoA (M00307)
